Anaplerotic Reactions in an organism or community that the file does not name
Subsystem of GCF_964243945.1 (pascalaldo/bigg_models_data), a genome-scale metabolic model of an organism or community that the file does not name. It holds 3 reactions and 3 genes.
The model file names no subsystems; reactions are grouped by the subsystem or pathway that their identifiers have in BiGG, VMH, KEGG or MetaCyc, so a group may be only a fragment of its pathway.

- L-Malate + NAD+ => CO2 + NADH + Pyruvate in the cytosol. Malic enzyme (NAD) (EC 1.1.1.38, 1.1.1.39), encoded by CLOINNGCF_964243945_12765.
- L-Malate + NADP+ => CO2 + NADPH + Pyruvate in the cytosol. Malic enzyme (NADP) (EC 1.1.1.40), encoded by CLOINNGCF_964243945_12765.
- H2O + Diphosphate => H+ + 2 Phosphate in the cytosol. Inorganic diphosphatase (EC 3.6.1.1), encoded by CLOINNGCF_964243945_00550 or CLOINNGCF_964243945_12585.

Genes: CLOINNGCF_964243945_12765, CLOINNGCF_964243945_00550, CLOINNGCF_964243945_12585